One subsystem of Rhodosporidium toruloides-GEM_v1.3.0 (ranaabarghout/kinGEMs), a genome-scale metabolic model of Rhodotorula toruloides NP11: 4 reactions and 13 genes.
The model file names no subsystems; reactions are grouped by the subsystem or pathway that their identifiers have in BiGG, VMH, KEGG or MetaCyc, so a group may be only a fragment of its pathway.

reaction | equation | compartment | EC | gene rule | PMID
L-lysine transport | H+ [extracellular] + L-lysine [extracellular] => H+ [cytoplasm] + L-lysine [cytoplasm] | several | - | RHTO_00393 or RHTO_00398 or RHTO_00931 or RHTO_01079 or RHTO_01344 or RHTO_01346 or RHTO_02350 or RHTO_07341 or RHTO_07825 or RHTO_07913 or RHTO_07915 | -
L-lysine transport | H+ [vacuole] + L-lysine [cytoplasm] => H+ [cytoplasm] + L-lysine [vacuole] | several | - | RHTO_02539 or RHTO_07727 | -
Probable vacuolar amino acid transporter YPQ3 (PQ-loop repeat-containing protein 3) (Protein RTC2) (Restriction of telomere capping protein 2) | L-lysine [vacuole] => L-lysine [cytoplasm] | several | - | RHTO_02539 | -
lysine transport | L-lysine [cytoplasm] => L-lysine [mitochondrion] | several | - | - | -

Subsystem: Lysine metabolism